One subsystem of GCA_030284685.1 (dienerlab/2026_strain_course), a genome-scale metabolic model of an organism or community that the file does not name: 3 reactions and 2 genes.

1. 2-methyl-4-amino-5-hydroxymethylpyrimidine-diphosphate:4-methyl-5-(2-phosphoethyl)-thiazole 2-methyl-4-aminopyridine-5-methenyltransferase, EC 2.5.1.3
   4-Methyl-5--2-phosphoethyl-thiazole + 4-Amino-2-methyl-5-diphosphomethylpyrimidine => PPi + Thiamine phosphate  (cytosol)
   Genes: JASUZV010000001_1_176

2. thiamin monophosphate phosphohydrolase, EC 3.1.3.100
   H2O + Thiamine phosphate => Phosphate + Thiamin  (cytosol)
   Genes: JASUZV010000004_1_167

3. thiamine-phosphate diphosphorylase, EC 2.5.1.3
   H+ + 4-Amino-2-methyl-5-diphosphomethylpyrimidine + 2-(2-Carboxy-4-methylthiazol-5-yl)ethyl phosphate => PPi + CO2 + Thiamine phosphate  (cytosol)
   Genes: JASUZV010000001_1_176

Subsystem: thiamine diphosphate biosynthesis III (Staphylococcus)